Staphylococcus aureus subsp. aureus Mu50 (ModelSEED/ProjectNotebooks): Fructose and mannose metabolism
Organism: Staphylococcus aureus subsp. aureus Mu50
3 reactions and 4 genes.
The model file names no subsystems; reactions are grouped by the subsystem or pathway that their identifiers have in BiGG, VMH, KEGG or MetaCyc, so a group may be only a fragment of its pathway.

1. D-Fructose 1-phosphate D-glyceraldehyde-3-phosphate-lyase, EC 4.1.2.13
   D-fructose-1-phosphate <-> D-Glyceraldehyde + Glycerone-phosphate  (cytosol)
   Genes: peg_2125

2. ATP:D-fructose-1-phosphate 6-phosphotransferase, EC 2.7.1.56
   D-fructose-1-phosphate + ATP <-> ADP + D-fructose-1,6-bisphosphate  (cytosol)
   Genes: peg_2193 or peg_699

3. D-Mannose 6-phosphate 1,6-phosphomutase, EC 5.4.2.8
   D-mannose-6-phosphate <-> D-Mannose1-phosphate  (cytosol)
   Genes: peg_2491